# Microbial metabolism in diverse environments - Piscinibacterium candidicorallinum
KEGG pathway pcaz01120
Organism: Piscinibacterium candidicorallinum (Prokaryotes > Bacteria > Betaproteobacteria > Piscinibacterium)
Genes are placed on KEGG's reference pathway by orthology. The organism may not use every step.
Only part of this genome's gene assignments is listed here.
Class: Pathway map

Pentose phosphate pathway, non-oxidative phase, fructose-6P => ribose-5P (module M00007, complete in this genome)
(1) D-Fructose 6-phosphate + D-Glyceraldehyde 3-phosphate <=> D-Erythrose 4-phosphate + D-Xylulose 5-phosphate (R01067, EC 2.2.1.1). Catalysed by transketolase: tkt (ACMDW7_14840).
(2) D-Erythrose 4-phosphate + D-Fructose 6-phosphate <=> Sedoheptulose 7-phosphate + D-Glyceraldehyde 3-phosphate. Sedoheptulose 7-phosphate + D-Glyceraldehyde 3-phosphate <=> D-Erythrose 4-phosphate + D-Fructose 6-phosphate (R08575, EC 2.2.1.2). Catalysed by transaldolase: tal (ACMDW7_11430).
(3) Sedoheptulose 7-phosphate + D-Glyceraldehyde 3-phosphate <=> D-Ribose 5-phosphate + D-Xylulose 5-phosphate (R01641, EC 2.2.1.1). Catalysed by transketolase: tkt.
(4) D-Xylulose 5-phosphate <=> D-Ribulose 5-phosphate. D-Ribulose 5-phosphate <=> D-Xylulose 5-phosphate (R01529, EC 5.1.3.1). Catalysed by ribulose-phosphate 3-epimerase: rpe (ACMDW7_15790).
(5) D-Ribulose 5-phosphate <=> D-Ribose 5-phosphate. D-Ribose 5-phosphate <=> D-Ribulose 5-phosphate (R01056, EC 5.3.1.6). Catalysed by ribose 5-phosphate isomerase A: rpiA (ACMDW7_09885).

Methylcitrate cycle (module M00982, complete in this genome)
(1) Oxaloacetate + Propanoyl-CoA <=> 2-Methylcitrate. 2-Methylcitrate + CoA <=> Propanoyl-CoA + Oxaloacetate + H2O (R00931, EC 2.3.3.5). Catalysed by 2-methylcitrate synthase: prpC (ACMDW7_07275).
(2) 2-Methylcitrate <=> 2-Methyl-trans-aconitate. Reaction R11263.
(3) 2-Methyl-trans-aconitate <=> (Z)-But-2-ene-1,2,3-tricarboxylate (R11264, EC 5.3.3.-). Catalysed by 2-methylaconitate isomerase: prpF (ACMDW7_05340).
(4) (Z)-But-2-ene-1,2,3-tricarboxylate <=> (2S,3R)-3-Hydroxybutane-1,2,3-tricarboxylate. (2S,3R)-3-Hydroxybutane-1,2,3-tricarboxylate <=> (Z)-But-2-ene-1,2,3-tricarboxylate + H2O (R04425, EC 4.2.1.99). Catalysed by aconitate hydratase A / 2-methylisocitrate dehydratase: acnA (ACMDW7_07255).
(5) (2S,3R)-3-Hydroxybutane-1,2,3-tricarboxylate <=> Succinate. (2S,3R)-3-Hydroxybutane-1,2,3-tricarboxylate <=> Pyruvate + Succinate (R00409, EC 4.1.3.30). Catalysed by isocitrate/methylisocitrate lyase: aceA (ACMDW7_07630); methylisocitrate lyase: prpB (ACMDW7_07285).
(6) Succinate <=> Fumarate. Quinone + Succinate <=> Hydroquinone + Fumarate (R02164, EC 1.3.5.1). Catalysed by succinate dehydrogenase flavoprotein subunit: sdhA (ACMDW7_07315); succinate dehydrogenase cytochrome b subunit: sdhC (ACMDW7_07305); succinate dehydrogenase membrane anchor subunit: sdhD (ACMDW7_07310).
(7) Fumarate <=> (S)-Malate. (S)-Malate <=> Fumarate + H2O (R01082, EC 4.2.1.2). Catalysed by fumarate hydratase, class II: fumC (ACMDW7_01195).
(8) (S)-Malate <=> Oxaloacetate. (S)-Malate + NAD+ <=> Oxaloacetate + NADH + H+ (R00342, EC 1.1.1.37). Catalysed by malate dehydrogenase: ACMDW7_07295.

Entner-Doudoroff pathway, glucose-6P => glyceraldehyde-3P + pyruvate (module M00008, complete in this genome)
(1) beta-D-Glucose 6-phosphate <=> D-Glucono-1,5-lactone 6-phosphate. beta-D-Glucose 6-phosphate + NADP+ <=> D-Glucono-1,5-lactone 6-phosphate + NADPH + H+ (R02736, EC 1.1.1.363, 1.1.1.49). Catalysed by glucose-6-phosphate 1-dehydrogenase: zwf (ACMDW7_13280).
(2) D-Glucono-1,5-lactone 6-phosphate <=> 6-Phospho-D-gluconate. D-Glucono-1,5-lactone 6-phosphate + H2O <=> 6-Phospho-D-gluconate (R02035, EC 3.1.1.31). Catalysed by 6-phosphogluconolactonase: pgl (ACMDW7_13275).
(3) 6-Phospho-D-gluconate <=> 2-Dehydro-3-deoxy-6-phospho-D-gluconate. 6-Phospho-D-gluconate <=> 2-Dehydro-3-deoxy-6-phospho-D-gluconate + H2O (R02036, EC 4.2.1.12). Catalysed by phosphogluconate dehydratase: edd (ACMDW7_13285).
(4) 2-Dehydro-3-deoxy-6-phospho-D-gluconate <=> D-Glyceraldehyde 3-phosphate + Pyruvate (R05605, EC 4.1.2.14). Catalysed by 2-dehydro-3-deoxyphosphogluconate aldolase / (4S)-4-hydroxy-2-oxoglutarate aldolase: eda (ACMDW7_13195).

Assimilatory nitrate reduction, nitrate => ammonia (module M00531, complete in this genome)
(1) Nitrate <=> Nitrite. Nitrite + Acceptor + H2O <=> Nitrate + Reduced acceptor (R00798, EC 1.7.99.-). Catalysed by nitrate reductase / nitrite oxidoreductase, beta subunit: narH (ACMDW7_02920); nitrate reductase gamma subunit: narI (ACMDW7_02910).
(2) Nitrite <=> Ammonia. Ammonia + 3 NAD+ + 2 H2O <=> Nitrite + 3 NADH + 3 H+ (R00787, EC 1.7.1.4). Catalysed by nitrite reductase [NAD(P)H] small subunit: nirD (ACMDW7_11530); nitrite reductase [NAD(P)H] large subunit: nirB (ACMDW7_11535). Alternatively: Ammonia + 3 NADP+ + 2 H2O <=> Nitrite + 3 NADPH + 3 H+ (R00789, EC 1.7.1.4). Catalysed by nitrite reductase [NAD(P)H] small subunit: nirD; nitrite reductase [NAD(P)H] large subunit: nirB.

Pentose phosphate pathway (Pentose phosphate cycle) (module M00004, partly present)
(1) beta-D-Glucose 6-phosphate <=> D-Glucono-1,5-lactone 6-phosphate. Reaction R02736 (zwf), as in step 1 of module M00008. Alternatively: beta-D-Glucose 6-phosphate + NAD+ <=> D-Glucono-1,5-lactone 6-phosphate + NADH + H+ (R10907, EC 1.1.1.363). Catalysed by glucose-6-phosphate 1-dehydrogenase: zwf.
(2) D-Glucono-1,5-lactone 6-phosphate <=> 6-Phospho-D-gluconate. Reaction R02035 (pgl), as in step 2 of module M00008.
(3) 6-Phospho-D-gluconate <=> D-Ribulose 5-phosphate. Reaction R01528 or R10221.
(4) D-Ribulose 5-phosphate <=> D-Xylulose 5-phosphate. Reaction R01529 (rpe), as in step 4 of module M00007.
(5) From the product of step 3: D-Ribulose 5-phosphate <=> D-Ribose 5-phosphate. Reaction R01056 (rpiA), as in step 5 of module M00007.
(6) D-Ribose 5-phosphate + D-Xylulose 5-phosphate <=> Sedoheptulose 7-phosphate + D-Glyceraldehyde 3-phosphate. Reaction R01641 (tkt), as in step 3 of module M00007.
(7) Sedoheptulose 7-phosphate + D-Glyceraldehyde 3-phosphate <=> D-Erythrose 4-phosphate + D-Fructose 6-phosphate. Reaction R08575 (tal), as in step 2 of module M00007.
(8) D-Erythrose 4-phosphate + D-Xylulose 5-phosphate <=> D-Fructose 6-phosphate + D-Glyceraldehyde 3-phosphate. Reaction R01067 (tkt), as in step 1 of module M00007.
(9) D-Fructose 6-phosphate <=> alpha-D-Glucose 6-phosphate. alpha-D-Glucose 6-phosphate <=> D-Fructose 6-phosphate (R13199, EC 5.3.1.9). Catalysed by glucose-6-phosphate isomerase: pgi (ACMDW7_13190).
(10) alpha-D-Glucose 6-phosphate <=> beta-D-Glucose 6-phosphate (R02739, EC 5.3.1.9). Catalysed by glucose-6-phosphate isomerase: pgi.

Reductive pentose phosphate cycle (Calvin cycle) (module M00165, partly present)
(1) CO2 + D-Ribulose 1,5-bisphosphate <=> 3-Phospho-D-glycerate. Reaction R00024.
(2) 3-Phospho-D-glycerate <=> 3-Phospho-D-glyceroyl phosphate. Reaction R01512.
(3) 3-Phospho-D-glyceroyl phosphate <=> D-Glyceraldehyde 3-phosphate. D-Glyceraldehyde 3-phosphate + Orthophosphate + NAD+ <=> 3-Phospho-D-glyceroyl phosphate + NADH + H+ (R01061, EC 1.2.1.12). Catalysed by glyceraldehyde 3-phosphate dehydrogenase (phosphorylating): gap (ACMDW7_14835).
(4) D-Glyceraldehyde 3-phosphate <=> Glycerone phosphate (R01015, EC 5.3.1.1). Catalysed by triosephosphate isomerase (TIM): tpiA (ACMDW7_10720).
(5) D-Glyceraldehyde 3-phosphate + Glycerone phosphate <=> D-Fructose 1,6-bisphosphate. D-Fructose 1,6-bisphosphate <=> Glycerone phosphate + D-Glyceraldehyde 3-phosphate (R01068, EC 4.1.2.13). Catalysed by fructose-bisphosphate aldolase, class II: fba (ACMDW7_14820).
(6) D-Fructose 1,6-bisphosphate <=> D-Fructose 6-phosphate. Reaction R00762.
(7) D-Fructose 6-phosphate + D-Glyceraldehyde 3-phosphate <=> D-Erythrose 4-phosphate + D-Xylulose 5-phosphate. Reaction R01067 (tkt), as in step 1 of module M00007.
(8) D-Erythrose 4-phosphate + Glycerone phosphate <=> Sedoheptulose 1,7-bisphosphate. Sedoheptulose 1,7-bisphosphate <=> Glycerone phosphate + D-Erythrose 4-phosphate (R01829, EC 4.1.2.13). Catalysed by fructose-bisphosphate aldolase, class II: fba.
(9) From the product of step 7: D-Erythrose 4-phosphate + D-Fructose 6-phosphate <=> Sedoheptulose 7-phosphate + D-Glyceraldehyde 3-phosphate. Reaction R08575 (tal), as in step 2 of module M00007.
(10) From the product of step 8: Sedoheptulose 1,7-bisphosphate <=> Sedoheptulose 7-phosphate. Reaction R01845.
(11) Sedoheptulose 7-phosphate + D-Glyceraldehyde 3-phosphate <=> D-Ribose 5-phosphate + D-Xylulose 5-phosphate. Reaction R01641 (tkt), as in step 3 of module M00007.
(12) D-Ribose 5-phosphate <=> D-Ribulose 5-phosphate. Reaction R01056 (rpiA), as in step 5 of module M00007.
(13) From the product of step 11: D-Xylulose 5-phosphate <=> D-Ribulose 5-phosphate. Reaction R01529 (rpe), as in step 4 of module M00007.
(14) D-Ribulose 5-phosphate <=> D-Ribulose 1,5-bisphosphate. Reaction R01523.

C4-dicarboxylic acid cycle, NADP - malic enzyme type (module M00172, partly present)
(1) Phosphoenolpyruvate <=> Oxaloacetate. Orthophosphate + Oxaloacetate <=> H2O + Phosphoenolpyruvate + CO2 (R00345, EC 4.1.1.31). Catalysed by phosphoenolpyruvate carboxylase: ppc (ACMDW7_10455).
(2) Oxaloacetate <=> (S)-Malate. Reaction R00343.
(3) (S)-Malate <=> Pyruvate + CO2. (S)-Malate + NADP+ <=> Pyruvate + CO2 + NADPH + H+ (R00216, EC 1.1.1.40). Catalysed by malate dehydrogenase (oxaloacetate-decarboxylating)(NADP+): ACMDW7_14220.
(4) Pyruvate <=> Phosphoenolpyruvate. Reaction R00206.

Further reactions
* Acetyl-CoA <=> Malonyl-CoA. ATP + Acetyl-CoA + HCO3- <=> ADP + Orthophosphate + Malonyl-CoA (R00742, EC 6.4.1.2). Catalysed by acetyl-CoA carboxylase, biotin carboxylase subunit: accC (ACMDW7_04080); acetyl-CoA carboxylase carboxyl transferase subunit beta: accD (ACMDW7_11110); acetyl-CoA carboxylase biotin carboxyl carrier protein: accB (ACMDW7_04085).
* Propenoyl-CoA <=> Propanoyl-CoA. Propanoyl-CoA + NADP+ <=> Propenoyl-CoA + NADPH + H+ (R00919, EC 1.3.1.-). Catalysed by acrylyl-CoA reductase (NADPH): ACMDW7_14130.
* (S)-3-Hydroxybutanoyl-CoA <=> Acetoacetyl-CoA. (S)-3-Hydroxybutanoyl-CoA + NAD+ <=> Acetoacetyl-CoA + NADH + H+ (R01975, EC 1.1.1.35). Catalysed by 3-hydroxyacyl-CoA dehydrogenase: ACMDW7_15615.
* Succinate <=> Succinyl-CoA. ATP + Succinate + CoA <=> ADP + Orthophosphate + Succinyl-CoA (R00405, EC 6.2.1.5). Catalysed by succinyl-CoA synthetase alpha subunit: sucD (ACMDW7_12170); succinyl-CoA synthetase beta subunit: sucC (ACMDW7_12175).
* Isocitrate <=> cis-Aconitate. Isocitrate <=> cis-Aconitate + H2O (R01900, EC 4.2.1.3). Catalysed by aconitate hydratase A / 2-methylisocitrate dehydratase: acnA.
* cis-Aconitate <=> Citrate. Citrate <=> cis-Aconitate + H2O (R01325, EC 4.2.1.3). Catalysed by aconitate hydratase A / 2-methylisocitrate dehydratase: acnA.
* Oxaloacetate + Acetyl-CoA <=> Citrate. Citrate + CoA <=> Acetyl-CoA + H2O + Oxaloacetate (R00351, EC 2.3.3.1, 2.3.3.5). Catalysed by citrate synthase: gltA (ACMDW7_07330); 2-methylcitrate synthase: prpC.
* Glycine <=> L-Serine. 5,10-Methylenetetrahydrofolate + Glycine + H2O <=> Tetrahydrofolate + L-Serine (R00945, EC 2.1.2.1). Catalysed by glycine hydroxymethyltransferase: glyA (ACMDW7_14420).
* 2-Phospho-D-glycerate <=> Phosphoenolpyruvate. 2-Phospho-D-glycerate <=> Phosphoenolpyruvate + H2O (R00658, EC 4.2.1.11). Catalysed by enolase 1/2/3: eno (ACMDW7_10580).
* Acetate <=> Acetyl-CoA. ATP + Acetate + CoA <=> AMP + Diphosphate + Acetyl-CoA (R00235, EC 6.2.1.1). Catalysed by acetyl-CoA synthetase: ACMDW7_10335, acs (ACMDW7_10880).
* 10-Formyltetrahydrofolate <=> 5,10-Methenyltetrahydrofolate. 5,10-Methenyltetrahydrofolate + H2O <=> 10-Formyltetrahydrofolate + H+ (R01655, EC 3.5.4.9). Catalysed by methylenetetrahydrofolate dehydrogenase (NADP+) / methenyltetrahydrofolate cyclohydrolase: folD (ACMDW7_09930).
* 5,10-Methenyltetrahydrofolate <=> 5,10-Methylenetetrahydrofolate. 5,10-Methylenetetrahydrofolate + NADP+ <=> 5,10-Methenyltetrahydrofolate + NADPH (R01220, EC 1.5.1.5). Catalysed by methylenetetrahydrofolate dehydrogenase (NADP+) / methenyltetrahydrofolate cyclohydrolase: folD.
* 5,10-Methylenetetrahydrofolate <=> 5-Methyltetrahydrofolate. 5-Methyltetrahydrofolate + NAD+ <=> 5,10-Methylenetetrahydrofolate + NADH + H+ (R07168, EC 1.5.1.54). Catalysed by methylenetetrahydrofolate reductase (NADH): metF (ACMDW7_01885).
* (2R)-3-Sulfolactate <=> 3-Sulfopyruvate. (2R)-3-Sulfolactate + NAD+ <=> 3-Sulfopyruvate + NADH + H+ (R07136, EC 1.1.1.37). Catalysed by malate dehydrogenase: ACMDW7_07295.
* 4-Phospho-L-aspartate <=> L-Aspartate 4-semialdehyde. L-Aspartate 4-semialdehyde + Orthophosphate + NADP+ <=> 4-Phospho-L-aspartate + NADPH + H+ (R02291, EC 1.2.1.11). Catalysed by aspartate-semialdehyde dehydrogenase: asd (ACMDW7_11140).
* Sulfate <=> Adenylyl sulfate. ATP + Sulfate <=> Diphosphate + Adenylyl sulfate (R00529, EC 2.7.7.4). Catalysed by sulfate adenylyltransferase subunit 1: ACMDW7_01570; sulfate adenylyltransferase subunit 2: cysD (ACMDW7_01565).
* 3'-Phosphoadenylyl sulfate <=> Sulfite. Thioredoxin + 3'-Phosphoadenylyl sulfate <=> Thioredoxin disulfide + Sulfite + Adenosine 3',5'-bisphosphate (R02021, EC 1.8.4.8). Catalysed by phosphoadenosine phosphosulfate reductase: ACMDW7_01560.
* 3-(Methylthio)propanoyl-CoA <=> 3-(Methylthio)acryloyl-CoA. 3-(Methylthio)propanoyl-CoA + Acceptor <=> 3-(Methylthio)acryloyl-CoA + Reduced acceptor (R11130, EC 1.3.99.41). Catalysed by 3-(methylsulfanyl)propanoyl-CoA dehydrogenase: ACMDW7_08990, ACMDW7_15620.
* Nitrate <=> Nitrite. Nitrate + Hydroquinone <=> Nitrite + Quinone + H2O (R09497, EC 1.7.5.1). Catalysed by nitrate reductase / nitrite oxidoreductase, beta subunit: narH; nitrate reductase gamma subunit: narI.
* Thiosulfate <=> Sulfate. Thiosulfate + 5 H2O + 8 Ferricytochrome c <=> 2 Sulfate + 8 Ferrocytochrome c + 10 H+ (R10151). Catalysed by L-cysteine S-thiosulfotransferase: soxA (ACMDW7_09740); L-cysteine S-thiosulfotransferase: soxX (ACMDW7_09735); S-sulfosulfanyl-L-cysteine sulfohydrolase: soxB (ACMDW7_09725); sulfane dehydrogenase subunit SoxC: soxC (ACMDW7_09760); sulfur-oxidizing protein SoxY: soxY (ACMDW7_09750); sulfur-oxidizing protein SoxZ: soxZ (ACMDW7_09745).
* Glycolate <=> Glyoxylate. Glycolate + Oxygen <=> Glyoxylate + Hydrogen peroxide (R00475, EC 1.1.3.15). Catalysed by glycolate dehydrogenase FAD-linked subunit: ACMDW7_11670; glycolate dehydrogenase FAD-binding subunit: glcE (ACMDW7_11665); glycolate dehydrogenase iron-sulfur subunit: glcF (ACMDW7_11655).
* Glycolate <=> Glyoxylate. Glycolate + Acceptor <=> Glyoxylate + Reduced acceptor (R00476, EC 1.1.99.14). Catalysed by glycolate dehydrogenase FAD-linked subunit: ACMDW7_11670; glycolate dehydrogenase FAD-binding subunit: glcE; glycolate dehydrogenase iron-sulfur subunit: glcF.
* Pyruvate <=> Phosphoenolpyruvate. ATP + Pyruvate <=> ADP + Phosphoenolpyruvate (R00200, EC 2.7.1.40). Catalysed by pyruvate kinase: pyk (ACMDW7_14825).
* Pyruvate <=> Acetyl-CoA. Pyruvate + CoA + NAD+ <=> Acetyl-CoA + CO2 + NADH + H+ (R00209, EC 1.2.1.104). Catalysed by pyruvate dehydrogenase E1 component: mdeB (ACMDW7_04775), aceE (ACMDW7_09915); dihydrolipoyl dehydrogenase: lpdA (ACMDW7_07345), lpdA (ACMDW7_09900); pyruvate dehydrogenase E2 component (dihydrolipoyllysine-residue acetyltransferase): aceF (ACMDW7_09910).
* 2-Oxoglutarate <=> Succinyl-CoA. 2-Oxoglutarate + CoA + NAD+ <=> Succinyl-CoA + CO2 + NADH + H+ (R08549, EC 1.2.1.105). Catalysed by dihydrolipoyl dehydrogenase: lpdA; 2-oxoglutarate dehydrogenase E2 component (dihydrolipoamide succinyltransferase): odhB (ACMDW7_07340).
* L-Glutamate <=> L-Glutamyl-tRNA(Glu). tRNA(Glu) + L-Glutamate + ATP <=> L-Glutamyl-tRNA(Glu) + Diphosphate + AMP (R05578, EC 6.1.1.17). Catalysed by glutamyl-tRNA synthetase: gltX (ACMDW7_13155).
* L-Glutamyl-tRNA(Glu) <=> (S)-4-Amino-5-oxopentanoate. L-Glutamyl-tRNA(Glu) + NADPH + H+ <=> (S)-4-Amino-5-oxopentanoate + tRNA(Glu) + NADP+ (R04109, EC 1.2.1.70). Catalysed by glutamyl-tRNA reductase: hemA (ACMDW7_15730).
* (S)-4-Amino-5-oxopentanoate <=> 5-Aminolevulinate. 5-Aminolevulinate <=> (S)-4-Amino-5-oxopentanoate (R02272, EC 5.4.3.8). Catalysed by glutamate-1-semialdehyde 2,1-aminomutase: hemL (ACMDW7_04235).
* 5-Aminolevulinate <=> Porphobilinogen. 2 5-Aminolevulinate <=> Porphobilinogen + 2 H2O (R00036, EC 4.2.1.24). Catalysed by porphobilinogen synthase: hemB (ACMDW7_16025).
* Porphobilinogen <=> Hydroxymethylbilane. 4 Porphobilinogen + H2O <=> Hydroxymethylbilane + 4 Ammonia (R00084, EC 2.5.1.61). Catalysed by hydroxymethylbilane synthase: hemC (ACMDW7_10450).
* Uroporphyrinogen III <=> Precorrin 2. 2 S-Adenosyl-L-methionine + Uroporphyrinogen III <=> 2 S-Adenosyl-L-homocysteine + Precorrin 2 (R03194, EC 2.1.1.107). Catalysed by uroporphyrin-III C-methyltransferase: cobA (ACMDW7_11515).
* Isocitrate <=> Glyoxylate. Isocitrate <=> Succinate + Glyoxylate (R00479, EC 4.1.3.1). Catalysed by isocitrate/methylisocitrate lyase: aceA.
* Glycerone phosphate <=> Methylglyoxal. Glycerone phosphate <=> Methylglyoxal + Orthophosphate (R01016, EC 4.2.3.3). Catalysed by methylglyoxal synthase: ACMDW7_00755.
* L-Serine <=> O-Acetyl-L-serine. L-Serine + Acetyl-CoA <=> O-Acetyl-L-serine + CoA (R00586, EC 2.3.1.30). Catalysed by serine O-acetyltransferase: cysE (ACMDW7_10245).
* L-Serine <=> 5,10-Methylenetetrahydromethanopterin. L-Serine + 5,6,7,8-Tetrahydromethanopterin <=> 5,10-Methylenetetrahydromethanopterin + Glycine + H2O (R09099, EC 2.1.2.1). Catalysed by glycine hydroxymethyltransferase: glyA.
* 2-Phospho-D-glycerate <=> 3-Phospho-D-glycerate (R01518, EC 5.4.2.11). Catalysed by 2,3-bisphosphoglycerate-dependent phosphoglycerate mutase: gpmA (ACMDW7_02590).
* alpha-D-Glucose 6-phosphate <=> beta-D-Fructose 6-phosphate (R02740, EC 5.3.1.9). Catalysed by glucose-6-phosphate isomerase: pgi.
* 4-Maleylacetoacetate <=> 4-Fumarylacetoacetate (R03181, EC 5.2.1.2). Catalysed by maleylacetoacetate isomerase: maiA (ACMDW7_06910).
* 3,4-Dihydroxybenzoate <=> 3-Carboxy-cis,cis-muconate. 3,4-Dihydroxybenzoate + Oxygen <=> 3-Carboxy-cis,cis-muconate (R01631, EC 1.13.11.3). Catalysed by protocatechuate 3,4-dioxygenase, beta subunit: ACMDW7_14860.
* Coenzyme F420 <=> Reduced coenzyme F420. Coenzyme F420 + Hydrogen <=> Reduced coenzyme F420 (R03025, EC 1.12.98.1). Catalysed by coenzyme F420 hydrogenase subunit beta: ACMDW7_09240.
* L-Aspartate 4-semialdehyde <=> (2S,4S)-4-Hydroxy-2,3,4,5-tetrahydrodipicolinate. L-Aspartate 4-semialdehyde + Pyruvate <=> (2S,4S)-4-Hydroxy-2,3,4,5-tetrahydrodipicolinate + H2O (R10147, EC 4.3.3.7). Catalysed by 4-hydroxy-tetrahydrodipicolinate synthase: dapA (ACMDW7_10295).
* 3-Hydroxypimeloyl-CoA <=> 3-Oxopimeloyl-CoA. 3-Hydroxypimeloyl-CoA + NAD+ <=> 3-Oxopimeloyl-CoA + NADH + H+ (R05305, EC 1.1.1.35). Catalysed by 3-hydroxyacyl-CoA dehydrogenase: ACMDW7_15615.
* Urea <=> HCO3- + Ammonia. Urea + 2 H2O <=> HCO3- + 2 Ammonia (R13420, EC 3.5.1.5). Catalysed by urease subunit alpha: ureC (ACMDW7_14370).
* Ammonia <=> L-Glutamine. ATP + L-Glutamate + Ammonia <=> ADP + Orthophosphate + L-Glutamine (R00253, EC 6.3.1.2). Catalysed by glutamine synthetase: glnA (ACMDW7_06685).
* Thiosulfate <=> Sulfite. Thiosulfate + Cyanide ion <=> Sulfite + Thiocyanate (R01931, EC 2.8.1.1). Catalysed by thiosulfate/3-mercaptopyruvate sulfurtransferase: ACMDW7_11210.
* D-Glucose 1-phosphate <=> UDP-glucose. UTP + D-Glucose 1-phosphate <=> Diphosphate + UDP-glucose (R00289, EC 2.7.7.9). Catalysed by UTP--glucose-1-phosphate uridylyltransferase: galU (ACMDW7_04110).
* O-Phospho-L-serine <=> L-Serine. O-Phospho-L-serine + H2O <=> L-Serine + Orthophosphate (R00582, EC 3.1.3.3). Catalysed by phosphoserine phosphatase: serB (ACMDW7_08805).
* D-Fructose 1-phosphate <=> Glycerone phosphate. D-Fructose 1-phosphate <=> Glycerone phosphate + D-Glyceraldehyde (R02568, EC 4.1.2.13). Catalysed by fructose-bisphosphate aldolase, class II: fba.
* beta-D-Glucose <=> beta-D-Glucose 6-phosphate. ATP + beta-D-Glucose <=> ADP + beta-D-Glucose 6-phosphate (R01600, EC 2.7.1.2). Catalysed by glucokinase: ACMDW7_09690, ACMDW7_13200.
* alpha-D-Glucose <=> alpha-D-Glucose 6-phosphate. ATP + alpha-D-Glucose <=> ADP + alpha-D-Glucose 6-phosphate (R01786, EC 2.7.1.2). Catalysed by glucokinase: ACMDW7_09690, ACMDW7_13200.
* Butanoyl-CoA <=> Crotonoyl-CoA. Butanoyl-CoA + FAD <=> FADH2 + Crotonoyl-CoA (R01175, EC 1.3.8.1). Catalysed by butyryl-CoA dehydrogenase: ACMDW7_17055.
* Benzoyl phosphate <=> Benzoate. Benzoyl phosphate + H2O <=> Benzoate + Orthophosphate (R01421, EC 3.6.1.7). Catalysed by acylphosphatase: ACMDW7_14025.
* L-Homoserine <=> O-Phospho-L-homoserine. ATP + L-Homoserine <=> ADP + O-Phospho-L-homoserine (R01771, EC 2.7.1.39). Catalysed by homoserine kinase type II: ACMDW7_11245.
* O-Phospho-L-homoserine <=> L-Threonine. O-Phospho-L-homoserine + H2O <=> L-Threonine + Orthophosphate (R01466, EC 4.2.3.1). Catalysed by threonine synthase: thrC (ACMDW7_07540).
* L-Threonine <=> Glycine. L-Threonine <=> Glycine + Acetaldehyde (R00751, EC 4.1.2.48). Catalysed by threonine aldolase: ltaE (ACMDW7_15810).
* L-Homoserine <=> O-Succinyl-L-homoserine. Succinyl-CoA + L-Homoserine <=> CoA + O-Succinyl-L-homoserine (R01777, EC 2.3.1.46). Catalysed by homoserine O-acetyltransferase/O-succinyltransferase: metX (ACMDW7_00490).
* N-Succinyl-LL-2,6-diaminoheptanedioate <=> LL-2,6-Diaminoheptanedioate. N-Succinyl-LL-2,6-diaminoheptanedioate + H2O <=> Succinate + LL-2,6-Diaminoheptanedioate (R02734, EC 3.5.1.18). Catalysed by succinyl-diaminopimelate desuccinylase: dapE (ACMDW7_08865).
* LL-2,6-Diaminoheptanedioate <=> meso-2,6-Diaminoheptanedioate (R02735, EC 5.1.1.7). Catalysed by diaminopimelate epimerase: dapF (ACMDW7_01925).
* meso-2,6-Diaminoheptanedioate <=> L-Lysine. meso-2,6-Diaminoheptanedioate <=> L-Lysine + CO2 (R00451, EC 4.1.1.20). Catalysed by diaminopimelate decarboxylase: lysA (ACMDW7_15950).
* O-Phospho-L-serine <=> 3-Phosphonooxypyruvate. O-Phospho-L-serine + 2-Oxoglutarate <=> 3-Phosphonooxypyruvate + L-Glutamate (R04173, EC 2.6.1.52). Catalysed by phosphoserine aminotransferase: serC (ACMDW7_10845).
* 2,3,4,5-Tetrahydrodipicolinate <=> (2S,4S)-4-Hydroxy-2,3,4,5-tetrahydrodipicolinate. 2,3,4,5-Tetrahydrodipicolinate + NAD+ + H2O <=> (2S,4S)-4-Hydroxy-2,3,4,5-tetrahydrodipicolinate + NADH + H+ (R04198, EC 1.17.1.8). Catalysed by 4-hydroxy-tetrahydrodipicolinate reductase: dapB (ACMDW7_06345).
* 2,3,4,5-Tetrahydrodipicolinate <=> (2S,4S)-4-Hydroxy-2,3,4,5-tetrahydrodipicolinate. 2,3,4,5-Tetrahydrodipicolinate + NADP+ + H2O <=> (2S,4S)-4-Hydroxy-2,3,4,5-tetrahydrodipicolinate + NADPH + H+ (R04199, EC 1.17.1.8). Catalysed by 4-hydroxy-tetrahydrodipicolinate reductase: dapB.
* 2,3,4,5-Tetrahydrodipicolinate <=> N-Succinyl-2-L-amino-6-oxoheptanedioate. Succinyl-CoA + 2,3,4,5-Tetrahydrodipicolinate + H2O <=> CoA + N-Succinyl-2-L-amino-6-oxoheptanedioate (R04365, EC 2.3.1.117). Catalysed by 2,3,4,5-tetrahydropyridine-2,6-dicarboxylate N-succinyltransferase: dapD (ACMDW7_08855).
* N-Succinyl-LL-2,6-diaminoheptanedioate <=> N-Succinyl-2-L-amino-6-oxoheptanedioate. N-Succinyl-LL-2,6-diaminoheptanedioate + 2-Oxoglutarate <=> N-Succinyl-2-L-amino-6-oxoheptanedioate + L-Glutamate (R04475, EC 2.6.1.17). Catalysed by N-succinyldiaminopimelate aminotransferase: dapC (ACMDW7_08850).
* Chloroacetic acid <=> Glycolate. Chloroacetic acid + H2O <=> Glycolate + Hydrochloric acid (R05287, EC 3.8.1.2). Catalysed by 2-haloacid dehalogenase: ACMDW7_07645.

Other genes on the map
* ACMDW7_08880: CaiB/BaiF CoA transferase family protein [K01796; EC 5.1.99.4]
* fdx (ACMDW7_10075): ferredoxin, 2Fe-2S [K04755]

Modules complete in this genome
* Pentose phosphate pathway, non-oxidative phase, fructose-6P => ribose-5P (M00007)
* Entner-Doudoroff pathway, glucose-6P => glyceraldehyde-3P + pyruvate (M00008)
* Assimilatory nitrate reduction, nitrate => ammonia (M00531)
* Sulfur oxidation, SOX system, thiosulfate => sulfate (M00595)
* CAM (Crassulacean acid metabolism), dark (M00168)
* Methylcitrate cycle (M00982)
